AGORA2 Enterococcus faecalis TX0645: Pyrimidine catabolism
Organism: Enterococcus faecalis TX0645
20 reactions and 23 genes.

1. ATP:2-deoxy-5-hydroxymethylcytidine-5-diphosphate phosphotransferase
   2-Deoxy-5-hydroxymethylcytidine-5-diphosphate + ATP <-> 2-Deoxy-5-hydroxymethylcytidine-5-triphosphate + ADP  (cytosol)
   Genes: WP_002381321.1

2. Cytosine Deaminase, EC 3.5.4.1
   cytosine + H2O + H+ -> Ammonium + uracil  (cytosol)
   Genes: HMPREF9513_RS07465 or HMPREF9513_RS15330 or HMPREF9513_RS15275 or HMPREF9513_RS07460

3. Pyrimidine-Nucleoside Phosphorylase (Uracil), EC 2.4.2.2, 2.4.2.3
   phosphate + Uridine <-> alpha-D-Ribose 1-phosphate + uracil  (cytosol)
   Genes: WP_025188278.1 or HMPREF9513_RS16855

4. pyrimidine nucleoside phosphorylase cytosine, EC 2.4.2.2
   cytosine + alpha-D-Ribose 1-phosphate <-> Cytidine + phosphate  (cytosol)
   Genes: HMPREF9513_RS16855 or WP_025188278.1

5. Cytidine Deaminase, EC 3.5.4.5
   Cytidine + H2O + H+ -> Ammonium + Uridine  (cytosol)
   Genes: (HMPREF9513_RS16865 or WP_002368569.1 or WP_002380075.1) or HMPREF9513_RS05990

6. dCMP deaminase irreversible
   dCMP + H2O + H+ -> dUMP + Ammonium  (cytosol)
   Genes: HMPREF9513_RS12440

7. 5-Nucleotidase (dUMP), EC 3.1.3.5, 3.1.3.89
   dUMP + H2O -> Deoxyuridine + phosphate  (cytosol)
   Genes: WP_002386325.1

8. dCTP aminohydrolase (dUMP-forming)
   dCTP + 2 H2O -> dUMP + Ammonium + Diphosphate  (cytosol)
   Genes: HMPREF9513_RS16865 or WP_002368569.1 or WP_002380075.1

9. NAD dependent dihydoorotic acid dehydrogenase
   (S)-dihydroorotate + NAD+ -> H+ + NADH + Orotate  (cytosol)
   Genes: 749510.3.1041_10.peg or 749510.3.1042_11.peg

10. Dihydropyrimidinase (5, 6-Dihydrouracil), EC 3.5.2.2
   5,6-dihydrouracil + H2O -> N-carbamoyl-beta-alaninate + H+  (cytosol)
   Genes: (HMPREF9513_RS12000 or WP_002409639.1) or HMPREF9513_RS11655

11. DUTP Diphosphatase, EC 3.6.1.-, 3.6.1.23, 3.6.1.9
   dUTP + H2O -> dUMP + H+ + Diphosphate  (cytosol)
   Genes: HMPREF9513_RS04550 or (WP_002359728.1 or HMPREF9513_RS12485)

12. 5-Methylcytosine aminohydrolase, EC 3.5.4.1
   5-Methylcytosine + H2O + H+ -> Ammonium + Thymine  (cytosol)
   Genes: HMPREF9513_RS15275 or HMPREF9513_RS07460 or HMPREF9513_RS15330 or HMPREF9513_RS07465

13. 5, 6-Dihydrothymine:NAD+ Oxidoreductase, EC 1.3.1.1
   H+ + NADH + Thymine -> 5,6-dihydrothymine + NAD+  (cytosol)
   Genes: WP_002389318.1 or HMPREF9513_RS18640

14. Dihydropyrimidinase (Dihydrothymine), EC 3.5.2.2
   5,6-dihydrothymine + H2O -> 3-Ureidoisobutyrate + H+  (cytosol)
   Genes: (HMPREF9513_RS12000 or WP_002409639.1) or HMPREF9513_RS11655

15. 5-Nucleotidase (UMP), EC 3.1.3.5
   H2O + UMP -> phosphate + Uridine  (cytosol)
   Genes: WP_002386325.1

16. 5-Nucleotidase (dCMP), EC 3.1.3.5, 3.1.3.89
   dCMP + H2O -> Deoxycytidine + phosphate  (cytosol)
   Genes: WP_002386325.1

17. Deoxycytidine Deaminase, EC 3.5.4.5
   Deoxycytidine + H2O + H+ -> Deoxyuridine + Ammonium  (cytosol)
   Genes: (HMPREF9513_RS16865 or WP_002368569.1 or WP_002380075.1) or HMPREF9513_RS05990

18. 5-Nucleotidase (CMP), EC 3.1.3.5, 3.1.3.91
   CMP + H2O -> Cytidine + phosphate  (cytosol)
   Genes: WP_002386325.1

19. 5-Nucleotidase (dTMP), EC 3.1.3.35, 3.1.3.5, 3.1.3.89
   dTMP + H2O -> phosphate + Thymidine  (cytosol)
   Genes: WP_002386325.1

20. 5, 6-Dihydrouracil:NAD+ Oxidoreductase, EC 1.3.1.1
   5,6-dihydrouracil + NAD+ -> H+ + NADH + uracil  (cytosol)
   Genes: WP_002389318.1 or HMPREF9513_RS18640